Pathway: Pyrimidine metabolism - Bacillus sp. 275
KEGG pathway bazs00240
Organism: Bacillus sp. 275 (Prokaryotes > Bacteria > Bacilli > Bacillus)
Genes are placed on KEGG's reference pathway by orthology. The organism may not use every step.
Class: Metabolism > Nucleotide metabolism

Pyrimidine ribonucleotide biosynthesis, UMP => UDP/UTP,CDP/CTP (module M00052, complete in this genome)
1) UMP <=> UDP. ATP + UMP <=> ADP + UDP (R00158, EC 2.7.4.22). Catalysed by uridylate kinase: BZ167_01150.
2) UDP <=> UTP. ATP + UDP <=> ADP + UTP (R00156, EC 2.7.4.6). Catalysed by nucleoside-diphosphate kinase: BZ167_18665.
3) UTP => CTP. ATP + UTP + Ammonia <=> ADP + Orthophosphate + CTP (R00571, EC 6.3.4.2). Catalysed by CTP synthase: BZ167_11670. Alternatively: ATP + UTP + L-Glutamine + H2O <=> ADP + Orthophosphate + CTP + L-Glutamate (R00573, EC 6.3.4.2). Catalysed by CTP synthase: BZ167_11670.
4) CTP <=> CDP. ATP + CDP <=> ADP + CTP (R00570, EC 2.7.4.6). Catalysed by nucleoside-diphosphate kinase: BZ167_18665.

Deoxyribonucleotide biosynthesis, ADP/GDP/CDP/UDP => dATP/dGTP/dCTP/dUTP (module M00053, complete in this genome)
1) ADP => dADP. dADP + Thioredoxin disulfide + H2O <=> Thioredoxin + ADP (R02017, EC 1.17.4.1). Catalysed by ribonucleoside-diphosphate reductase alpha chain: BZ167_00690; ribonucleoside-diphosphate reductase beta chain: BZ167_00685.
2) dADP => dATP. ATP + dADP <=> ADP + dATP (R01137, EC 2.7.4.6). Catalysed by nucleoside-diphosphate kinase: BZ167_18665.
3) New starting compound: GDP => dGDP. dGDP + Thioredoxin disulfide + H2O <=> GDP + Thioredoxin (R02019, EC 1.17.4.1). Catalysed by ribonucleoside-diphosphate reductase alpha chain: BZ167_00690; ribonucleoside-diphosphate reductase beta chain: BZ167_00685.
4) dGDP => dGTP. ATP + dGDP <=> ADP + dGTP (R01857, EC 2.7.4.6). Catalysed by nucleoside-diphosphate kinase: BZ167_18665.
5) New starting compound: CDP => dCDP. dCDP + Thioredoxin disulfide + H2O <=> Thioredoxin + CDP (R02024, EC 1.17.4.1). Catalysed by ribonucleoside-diphosphate reductase alpha chain: BZ167_00690; ribonucleoside-diphosphate reductase beta chain: BZ167_00685.
6) dCDP <=> dCTP. ATP + dCDP <=> ADP + dCTP (R02326, EC 2.7.4.6). Catalysed by nucleoside-diphosphate kinase: BZ167_18665.
7) New starting compound: UDP => dUDP. dUDP + Thioredoxin disulfide + H2O <=> Thioredoxin + UDP (R02018, EC 1.17.4.1). Catalysed by ribonucleoside-diphosphate reductase alpha chain: BZ167_00690; ribonucleoside-diphosphate reductase beta chain: BZ167_00685.
8) dUDP <=> dUTP. ATP + dUDP <=> ADP + dUTP (R02331, EC 2.7.4.6). Catalysed by nucleoside-diphosphate kinase: BZ167_18665.

Pyrimidine deoxyribonucleotide biosynthesis, UDP => dTTP (module M00938, partly present)
1) UDP => dUDP. Reaction R02018 (BZ167_00690, BZ167_00685), as in step 7 of module M00053.
2) dUDP <=> dUTP. Reaction R02331 (BZ167_18665), as in step 8 of module M00053.
3) dUTP => dUMP. Reaction R02100. No gene is listed for this step.
4) dUMP => dTMP. dUMP + 5,10-Methylenetetrahydrofolate <=> Dihydrofolate + dTMP (R02101, EC 2.1.1.45). Catalysed by thymidylate synthase: BZ167_06835, BZ167_19140.
5) dTMP => dTDP. ATP + dTMP <=> ADP + dTDP (R02094, EC 2.7.4.9). Catalysed by dTMP kinase: BZ167_09545.
6) dTDP <=> dTTP. ATP + dTDP <=> ADP + dTTP (R02093, EC 2.7.4.6). Catalysed by nucleoside-diphosphate kinase: BZ167_18665.

Further reactions
- L-Glutamine => Carbamoyl phosphate. 2 ATP + L-Glutamine + HCO3- + H2O <=> 2 ADP + Orthophosphate + L-Glutamate + Carbamoyl phosphate (R00575, EC 6.3.5.5). Catalysed by carbamoyl-phosphate synthase large subunit: BZ167_01655, BZ167_03975; carbamoyl-phosphate synthase small subunit: BZ167_01660, BZ167_03980.
- Carbamoyl phosphate => N-Carbamoyl-L-aspartate. Carbamoyl phosphate + L-Aspartate <=> Orthophosphate + N-Carbamoyl-L-aspartate (R01397, EC 2.1.3.2). Catalysed by aspartate carbamoyltransferase catalytic subunit: BZ167_01670.
- N-Carbamoyl-L-aspartate <=> (S)-Dihydroorotate. (S)-Dihydroorotate + H2O <=> N-Carbamoyl-L-aspartate (R01993, EC 3.5.2.3). Catalysed by dihydroorotase: BZ167_01665.
- (S)-Dihydroorotate <=> Orotate. (S)-Dihydroorotate + NAD+ <=> Orotate + H+ + NADH (R01869, EC 1.3.1.14). Catalysed by dihydroorotate dehydrogenase electron transfer subunit: BZ167_01650.
- Orotate + 5-Phospho-alpha-D-ribose 1-diphosphate <=> Orotidine 5'-phosphate. Orotidine 5'-phosphate + Diphosphate <=> Orotate + 5-Phospho-alpha-D-ribose 1-diphosphate (R01870, EC 2.4.2.10). Catalysed by orotate phosphoribosyltransferase: BZ167_01635.
- Orotidine 5'-phosphate => UMP. Orotidine 5'-phosphate <=> UMP + CO2 (R00965, EC 4.1.1.23). Catalysed by orotidine-5'-phosphate decarboxylase: BZ167_01640.
- Uracil => UMP. UMP + Diphosphate <=> Uracil + 5-Phospho-alpha-D-ribose 1-diphosphate (R00966, EC 2.4.2.9). Catalysed by uracil phosphoribosyltransferase: BZ167_11805; pyrimidine operon attenuation protein / uracil phosphoribosyltransferase: BZ167_01680.
- UMP => Uridine. UMP + H2O <=> Uridine + Orthophosphate (R00963, EC 3.1.3.5). Catalysed by 5'-nucleotidase: BZ167_04910; 2',3'-cyclic-nucleotide 2'-phosphodiesterase / 3'-nucleotidase / 5'-nucleotidase: cpdB (BZ167_05665).
- Uridine => UMP. ATP + Uridine <=> ADP + UMP (R00964, EC 2.7.1.48). Catalysed by uridine kinase: BZ167_16805.
- Uridine => UMP. UTP + Uridine <=> UDP + UMP (R00967). Catalysed by uridine kinase: BZ167_16805.
- Uridine => UMP. GTP + Uridine <=> GDP + UMP (R00968, EC 2.7.1.48). Catalysed by uridine kinase: BZ167_16805.
- Uridine => UMP. ITP + Uridine <=> IDP + UMP (R00970). Catalysed by uridine kinase: BZ167_16805.
- Uridine <=> Uracil. Uridine + Orthophosphate <=> Uracil + alpha-D-Ribose 1-phosphate (R01876, EC 2.4.2.2). Catalysed by pyrimidine-nucleoside phosphorylase: deoA (BZ167_10575).
- Uridine => UMP. dGTP + Uridine <=> dGDP + UMP (R01880). Catalysed by uridine kinase: BZ167_16805.
- Uridine => UMP. dTTP + Uridine <=> dTDP + UMP (R02097). Catalysed by uridine kinase: BZ167_16805.
- Uridine => UMP. dCTP + Uridine <=> dCDP + UMP (R02327). Catalysed by uridine kinase: BZ167_16805.
- Uridine => UMP. dUTP + Uridine <=> dUDP + UMP (R02332). Catalysed by uridine kinase: BZ167_16805.
- dUMP => dUDP. ATP + dUMP <=> ADP + dUDP (R02098, EC 2.7.4.9). Catalysed by dTMP kinase: BZ167_09545.
- dUMP => Deoxyuridine. dUMP + H2O <=> Deoxyuridine + Orthophosphate (R02102, EC 3.1.3.5). Catalysed by 5'-nucleotidase: BZ167_04910; 2',3'-cyclic-nucleotide 2'-phosphodiesterase / 3'-nucleotidase / 5'-nucleotidase: cpdB.
- Deoxyuridine => dUMP. ATP + Deoxyuridine <=> ADP + dUMP (R02099, EC 2.7.1.21). Catalysed by thymidine kinase: BZ167_11720.
- Deoxyuridine <=> Uracil. Deoxyuridine + Orthophosphate <=> Uracil + 2-Deoxy-D-ribose 1-phosphate (R02484, EC 2.4.2.2). Catalysed by pyrimidine-nucleoside phosphorylase: deoA.
- dTMP => Thymidine. dTMP + H2O <=> Thymidine + Orthophosphate (R01569, EC 3.1.3.5). Catalysed by 5'-nucleotidase: BZ167_04910; 2',3'-cyclic-nucleotide 2'-phosphodiesterase / 3'-nucleotidase / 5'-nucleotidase: cpdB.
- Thymidine => dTMP. ATP + Thymidine <=> ADP + dTMP (R01567, EC 2.7.1.21). Catalysed by thymidine kinase: BZ167_11720.
- Thymidine <=> Thymine + 2-Deoxy-D-ribose 1-phosphate. Thymidine + Orthophosphate <=> Thymine + 2-Deoxy-D-ribose 1-phosphate (R01570, EC 2.4.2.2). Catalysed by pyrimidine-nucleoside phosphorylase: deoA.
- dTTP => dTMP. dTTP + H2O <=> dTMP + Diphosphate (R11323, EC 3.6.1.-). Catalysed by nucleoside triphosphate pyrophosphatase: BZ167_16460.
- UTP => UMP. UTP + H2O <=> UMP + Diphosphate (R00662, EC 3.6.1.-). Catalysed by nucleoside triphosphate pyrophosphatase: BZ167_16460.
- CTP => CMP. CTP + H2O <=> CMP + Diphosphate (R00515, EC 3.6.1.-). Catalysed by nucleoside triphosphate pyrophosphatase: BZ167_16460.
- Cytosine <=> Cytidine. Cytidine + Orthophosphate <=> Cytosine + alpha-D-Ribose 1-phosphate (R02296, EC 2.4.2.2). Catalysed by pyrimidine-nucleoside phosphorylase: deoA.
- Cytidine => CMP. ATP + Cytidine <=> ADP + CMP (R00513, EC 2.7.1.48). Catalysed by uridine kinase: BZ167_16805.
- CMP => Cytidine. CMP + H2O <=> Cytidine + Orthophosphate (R00511, EC 3.1.3.5). Catalysed by 5'-nucleotidase: BZ167_04910; 2',3'-cyclic-nucleotide 2'-phosphodiesterase / 3'-nucleotidase / 5'-nucleotidase: cpdB.
- Cytidine => CMP. UTP + Cytidine <=> UDP + CMP (R00516). Catalysed by uridine kinase: BZ167_16805.
- CMP <=> CDP. ATP + CMP <=> ADP + CDP (R00512, EC 2.7.4.25). Catalysed by CMP/dCMP kinase: BZ167_18585.
- dCMP => dUMP. dCMP + H2O <=> dUMP + Ammonia (R01663, EC 3.5.4.12). Catalysed by dCMP deaminase: BZ167_17150.
- dCMP => Deoxycytidine. dCMP + H2O <=> Deoxycytidine + Orthophosphate (R01664, EC 3.1.3.5). Catalysed by 5'-nucleotidase: BZ167_04910; 2',3'-cyclic-nucleotide 2'-phosphodiesterase / 3'-nucleotidase / 5'-nucleotidase: cpdB.
- Deoxycytidine => dCMP. ATP + Deoxycytidine <=> ADP + dCMP (R01666, EC 2.7.1.74). Catalysed by deoxyadenosine/deoxycytidine kinase: BZ167_09645.
- dCMP <=> dCDP. ATP + dCMP <=> ADP + dCDP (R01665, EC 2.7.4.25). Catalysed by CMP/dCMP kinase: BZ167_18585.
- 2'-Deoxy-5-hydroxymethylcytidine-5'-diphosphate => 2'-Deoxy-5-hydroxymethylcytidine-5'-triphosphate. 2'-Deoxy-5-hydroxymethylcytidine-5'-diphosphate + ATP <=> 2'-Deoxy-5-hydroxymethylcytidine-5'-triphosphate + ADP (R00139, EC 2.7.4.6). Catalysed by nucleoside-diphosphate kinase: BZ167_18665.
- Deoxycytidine => Deoxyuridine. Deoxycytidine + H2O <=> Deoxyuridine + Ammonia (R02485, EC 3.5.4.5). Catalysed by cytidine deaminase: BZ167_17305.
- Cytidine => CMP. GTP + Cytidine <=> GDP + CMP (R00517, EC 2.7.1.48). Catalysed by uridine kinase: BZ167_16805.
- Cytidine => CMP. dATP + Cytidine <=> dADP + CMP (R01548). Catalysed by uridine kinase: BZ167_16805.
- Cytidine => Uridine. Cytidine + H2O <=> Uridine + Ammonia (R01878, EC 3.5.4.5). Catalysed by cytidine deaminase: BZ167_17305.
- Cytidine => CMP. dGTP + Cytidine <=> dGDP + CMP (R02091). Catalysed by uridine kinase: BZ167_16805.
- Cytidine => CMP. dCTP + Cytidine <=> dCDP + CMP (R02371). Catalysed by uridine kinase: BZ167_16805.
- Cytidine => CMP. dUTP + Cytidine <=> dUDP + CMP (R02372). Catalysed by uridine kinase: BZ167_16805.
- 2',3'-Cyclic UMP => 3'-UMP. 2',3'-Cyclic UMP + H2O <=> 3'-UMP (R03538, EC 3.1.4.16). Catalysed by 2',3'-cyclic-nucleotide 2'-phosphodiesterase / 3'-nucleotidase / 5'-nucleotidase: cpdB; 2',3'-cyclic-nucleotide 2'-phosphodiesterase: BZ167_00920.
- 3'-UMP => Uridine. 3'-UMP + H2O <=> Uridine + Orthophosphate (R01877, EC 3.1.3.6). Catalysed by 2',3'-cyclic-nucleotide 2'-phosphodiesterase / 3'-nucleotidase / 5'-nucleotidase: cpdB.
- 2',3'-Cyclic CMP => 3'-CMP. 2',3'-Cyclic CMP + H2O <=> 3'-CMP (R03929, EC 3.1.4.16). Catalysed by 2',3'-cyclic-nucleotide 2'-phosphodiesterase / 3'-nucleotidase / 5'-nucleotidase: cpdB; 2',3'-cyclic-nucleotide 2'-phosphodiesterase: BZ167_00920.
- 3'-CMP => Cytidine. 3'-CMP + H2O <=> Cytidine + Orthophosphate (R02370, EC 3.1.3.6). Catalysed by 2',3'-cyclic-nucleotide 2'-phosphodiesterase / 3'-nucleotidase / 5'-nucleotidase: cpdB.

Other genes on the map
- BZ167_01645: dihydroorotate dehydrogenase

Modules complete in this genome
- Pyrimidine ribonucleotide biosynthesis, UMP => UDP/UTP,CDP/CTP (M00052)
- Deoxyribonucleotide biosynthesis, ADP/GDP/CDP/UDP => dATP/dGTP/dCTP/dUTP (M00053)
